FNEB7-bin-4_model_KBase_model (celawson87/reverseEcology): Pentose phosphate pathway
Organism: an organism or community that the file does not name
14 reactions and 23 genes.
The model file names no subsystems; reactions are grouped by the subsystem or pathway that their identifiers have in BiGG, VMH, KEGG or MetaCyc, so a group may be only a fragment of its pathway.

- ATP + D-Ribose <=> ADP + H+ + ribose-5-phosphate in the cytosol_0. ATP:D-ribose 5-phosphotransferase (EC 2.7.1.15), encoded by FNEB7-bin-4.genome.CDS.2757.
- ribose-5-phosphate <=> D-Ribulose5-phosphate in the cytosol_0. D ribose 5 phosphate aldose ketose isomerase (EC 5.3.1.6), encoded by FNEB7-bin-4.genome.CDS.2725 or FNEB7-bin-4.genome.CDS.5130 or FNEB7-bin-4.genome.CDS.4566 or FNEB7-bin-4.genome.CDS.3349.
- D-Ribulose5-phosphate <=> D-Xylulose5-phosphate in the cytosol_0. D-Ribulose-5-phosphate 3-epimerase (EC 5.1.3.1), encoded by ((FNEB7-bin-4.genome.CDS.4422)) or ((FNEB7-bin-4.genome.CDS.3635)).
- Glyceraldehyde3-phosphate + Sedoheptulose7-phosphate <=> ribose-5-phosphate + D-Xylulose5-phosphate in the cytosol_0. Sedoheptulose 7 phosphate D glyceraldehyde 3 phosphate glycolaldehyde transferase (EC 2.2.1.1), encoded by ((FNEB7-bin-4.genome.CDS.3825 or FNEB7-bin-4.genome.CDS.4540)) or ((FNEB7-bin-4.genome.CDS.4899)) or ((FNEB7-bin-4.genome.CDS.4898)).
- ATP + ribose-5-phosphate <=> AMP + H+ + PRPP in the cytosol_0. ATP D ribose 5 phosphate diphosphotransferase (EC 2.7.6.1), encoded by FNEB7-bin-4.genome.CDS.4814.
- deoxyribose-5-phosphate <=> Acetaldehyde + Glyceraldehyde3-phosphate in the cytosol_0. 2 deoxy D ribose 5 phosphate acetaldehyde lyase D glyceraldehyde 3 phosphate forming (EC 4.1.2.4), encoded by FNEB7-bin-4.genome.CDS.4650.
- Glyceraldehyde3-phosphate + Sedoheptulose7-phosphate <=> D-fructose-6-phosphate + D-Erythrose4-phosphate in the cytosol_0. sedoheptulose 7 phosphate D glyceraldehyde 3 phosphate glyceronetransferase (EC 2.2.1.2), encoded by FNEB7-bin-4.genome.CDS.3824 or FNEB7-bin-4.genome.CDS.3933.
- ADP + H+ + deoxyribose-5-phosphate <=> ATP + Thyminose in the cytosol_0. Deoxyribokinase (EC 2.7.1.15), encoded by FNEB7-bin-4.genome.CDS.2757.
- NADP + beta-D-Glucose 6-phosphate <=> NADPH + H+ + 6-phospho-D-glucono-1-5-lactone in the cytosol_0. beta-D-Glucose-6-phosphate:NADP+ 1-oxoreductase (EC 1.1.1.49), encoded by FNEB7-bin-4.genome.CDS.3822.
- H2O + 6-phospho-D-glucono-1-5-lactone => H+ + 6-Phospho-D-gluconate in the cytosol_0. 6-Phospho-D-glucono-1,5-lactone lactonohydrolase (EC 3.1.1.31), encoded by FNEB7-bin-4.genome.CDS.3820.
- NADP + 6-Phospho-D-gluconate => NADPH + CO2 + D-Ribulose5-phosphate in the cytosol_0. 6-Phospho-D-gluconate:NADP+ 2-oxidoreductase (decarboxylating) (EC 1.1.1.351, 1.1.1.44), encoded by FNEB7-bin-4.genome.CDS.4855.
- ATP + GLCN <=> ADP + H+ + 6-Phospho-D-gluconate in the cytosol_0. ATP:D-Gluconate 6-phosphotransferase (EC 2.7.1.12), encoded by ((FNEB7-bin-4.genome.CDS.4856 or FNEB7-bin-4.genome.CDS.3523)) or ((FNEB7-bin-4.genome.CDS.4856 or FNEB7-bin-4.genome.CDS.3523)).
- H2O + Gluconolactone => H+ + GLCN in the cytosol_0. D-Glucono-1,5-lactone lactonohydrolase (EC 3.1.1.17), encoded by FNEB7-bin-4.genome.CDS.3671.
- FAD + H+ + GLCN <=> 2-Dehydro-D-gluconate + FADH2 in the cytosol_0. D-Gluconate:(acceptor) 2-oxidoreductase (EC 1.1.99.3), encoded by FNEB7-bin-4.genome.CDS.4821 or FNEB7-bin-4.genome.CDS.4842.

Genes: FNEB7-bin-4.genome.CDS.2725, FNEB7-bin-4.genome.CDS.5130, FNEB7-bin-4.genome.CDS.4566, FNEB7-bin-4.genome.CDS.3349, FNEB7-bin-4.genome.CDS.2757, FNEB7-bin-4.genome.CDS.4422, FNEB7-bin-4.genome.CDS.3635, FNEB7-bin-4.genome.CDS.3820, FNEB7-bin-4.genome.CDS.3824, FNEB7-bin-4.genome.CDS.3933, FNEB7-bin-4.genome.CDS.4650, FNEB7-bin-4.genome.CDS.4814, FNEB7-bin-4.genome.CDS.4855, FNEB7-bin-4.genome.CDS.4821, FNEB7-bin-4.genome.CDS.4842, FNEB7-bin-4.genome.CDS.3825, FNEB7-bin-4.genome.CDS.4540, FNEB7-bin-4.genome.CDS.4899, FNEB7-bin-4.genome.CDS.4898, FNEB7-bin-4.genome.CDS.4856, FNEB7-bin-4.genome.CDS.3523, FNEB7-bin-4.genome.CDS.3822, FNEB7-bin-4.genome.CDS.3671